Actinorhodin Biosynthesis in Streptomyces coelicolor A3(2)
Subsystem of iMK1208_HW_corrected (Streptomyces_coelicolor-GEM), a genome-scale metabolic model of Streptomyces coelicolor A3(2). It holds 19 reactions and 14 genes.

1. Malonyl-CoA-ACP transacylase (actinorhodin ACP) (ACTS1), EC 2.3.1.39
   acyl carrier protein (specific to actinorhodin PKS) + Malonyl-CoA ⇌ CoA + Malonyl-[acyl-carrier protein] (specific to actinorhodin PKS)  (cytoplasm)
   Genes: SCO5089

2. polyketide chain elongation 1 (ACTS2)
   Malonyl-[acyl-carrier protein] (specific to actinorhodin PKS) + H+ + Acetyl-CoA → CoA + Acetoacetyl-ACP (specific to actinorhodin PKS) + CO2  (cytoplasm)
   Genes: SCO5087 and SCO5088

3. polyketide chain elongation 2 (ACTS3)
   Malonyl-CoA + H+ + Acetoacetyl-ACP (specific to actinorhodin PKS) → CoA + CO2 + 3,5-Dioxo-hexanoyl-[acp]  (cytoplasm)
   Genes: SCO5087 and SCO5088

4. polyketide chain elongation 3 (ACTS4)
   Malonyl-CoA + H+ + 3,5-Dioxo-hexanoyl-[acp] → CoA + CO2 + 3,5,7-Trioxo-octanoyl-[acp]  (cytoplasm)
   Genes: SCO5087 and SCO5088

5. polyketide chain elongation 4 (ACTS5)
   Malonyl-CoA + H+ + 3,5,7-Trioxo-octanoyl-[acp] → CoA + CO2 + 3,5,7,9-Tetraoxo-decanoyl-[acp]  (cytoplasm)
   Genes: SCO5087 and SCO5088

6. polyketide chain elongation 5 (ACTS6)
   Malonyl-CoA + H+ + 3,5,7,9-Tetraoxo-decanoyl-[acp] → CoA + CO2 + 3,5,7,9,11-Pentaoxo-dodecanoyl-[acp]  (cytoplasm)
   Genes: SCO5087 and SCO5088

7. polyketide chain elongation 6 (ACTS7)
   Malonyl-CoA + H+ + 3,5,7,9,11-Pentaoxo-dodecanoyl-[acp] → CoA + CO2 + 3,5,7,9,11,13-Hexaoxo-tetradecanoyl-[acp]  (cytoplasm)
   Genes: SCO5087 and SCO5088

8. polyketide chain elongation 7 (ACTS8)
   Malonyl-CoA + H+ + 3,5,7,9,11,13-Hexaoxo-tetradecanoyl-[acp] → CoA + CO2 + 3,5,7,9,11,13,15-Heptaoxo-hexadecanoyl-[acp]  (cytoplasm)
   Genes: SCO5087 and SCO5088

9. actI cyclase (ACTS9)
   3,5,7,9,11,13,15-Heptaoxo-hexadecanoyl-[acp] → 7,9,12-Octaketide intermediate 1-[acp]  (cytoplasm)
   Genes: SCO5087 and SCO5088

10. actIII ketoacyl reductase (ACTS10)
   7,9,12-Octaketide intermediate 1-[acp] + NADPH + H+ → 7,9,12-Octaketide intermediate 2-[acp] + NADP+  (cytoplasm)
   Genes: SCO5086

11. actVII aromatase (ACTS11)
   7,9,12-Octaketide intermediate 2-[acp] → 7,9,12-Octaketide intermediate 3-[acp] + 2 H2O  (cytoplasm)
   Genes: SCO5090

12. actIV cyclase (ACTS12)
   7,9,12-Octaketide intermediate 3-[acp] → H2O + Octaketide bicyclic intermediate-[acp]  (cytoplasm)
   Genes: SCO5091

13. hydroxylacyl-CoA dehydrogenase (ACTS13)
   NADPH + H+ + Octaketide bicyclic intermediate-[acp] → NADP+ + Octaketide tricyclic intermediate-[acp] ((S)-Hemiketal)  (cytoplasm)
   Genes: SCO5072

14. actVI dehydratase (ACTS14)
   Octaketide tricyclic intermediate-[acp] ((S)-Hemiketal) → H2O + 4-Dihydro-9-hydroxy-1-methyl-10-oxo-3-H-naphtho[2,3-c]pyran-3-acetic acid-[acp]  (cytoplasm)
   Genes: SCO5071 or SCO5072 or SCO5074

15. actVI oxidoreductase (ACTS15)
   NADPH + H+ + 4-Dihydro-9-hydroxy-1-methyl-10-oxo-3-H-naphtho[2,3-c]pyran-3-acetic acid-[acp] → NADP+ + 6-Deoxydihydrokalafungin-[acp]  (cytoplasm)
   Genes: SCO5023 or SCO5075

16. actVA-5/actVB monooxygenase (ACTS16)
   6-Deoxydihydrokalafungin-[acp] + O2 → H2O + Dihydrokalafungin-[acp]  (cytoplasm)
   Genes: (SCO5080 and SCO5092) or SCO5081

17. actVA-5/actVB monooxygenase 2 (ACTS17)
   H+ + O2 + Dihydrokalafungin-[acp] + NADH → H2O + Hydroxylated dihydrokalafungin-[acp] + NAD+  (cytoplasm)
   Genes: SCO5080 and SCO5092

18. hydroxylated dihydrokalafungin thioesterase (ACTS18)
   H2O + Hydroxylated dihydrokalafungin-[acp] → acyl carrier protein (specific to actinorhodin PKS) + H+ + Hydroxylated dihydrokalafungin  (cytoplasm)

19. hydroxylated dihydrokalafungin dimerization (ACTS19)
   NAD+ + 2 Hydroxylated dihydrokalafungin → H+ + NADH + Actinorhodin  (cytoplasm)